One subsystem of pcSecKmarx_NG (edkerk/pcSecYeastSpecies), a genome-scale metabolic model of an organism or community that the file does not name: 21501 reactions and 269 genes (part 17 of 104).
The model file names no subsystems; reactions are grouped by the subsystem or pathway that their identifiers have in BiGG, VMH, KEGG or MetaCyc, so a group may be only a fragment of its pathway.

reaction | equation | compartment | EC | gene rule | PMID
dummyER_DSB_GPI_G6_OG_M1_ERNG_FLI_NG_Cwh41p_complex ER Glycan trimming I | 0.332242 H2O[endoplasmic reticulum] + dummyER_DSB_GPI_G6_OG_M1_G3M9 [endoplasmic reticulum] -> 0.332242 D-glucose[endoplasmic reticulum] + dummyER_DSB_GPI_G6_OG_M1_G2M9 [endoplasmic reticulum] | several | - | - | -
dummyER_DSB_GPI_G6_OG_M1_ERNG_FLII_NG_Rot2p_complex ER Glycan trimming II | 0.332242 H2O[endoplasmic reticulum] + dummyER_DSB_GPI_G6_OG_M1_G2M9 [endoplasmic reticulum] -> 0.332242 D-glucose[endoplasmic reticulum] + dummyER_DSB_GPI_G6_OG_M1_G1M9 [endoplasmic reticulum] | several | - | - | -
dummyER_DSB_GPI_G6_OG_M1_ERNG_FLIII_NG_Rot2p_complex ER Glycan trimming III | 0.332242 H2O[endoplasmic reticulum] + dummyER_DSB_GPI_G6_OG_M1_G1M9 [endoplasmic reticulum] -> 0.332242 D-glucose[endoplasmic reticulum] + dummyER_DSB_GPI_G6_OG_M1_M9 [endoplasmic reticulum] | several | - | - | -
dummyER_DSB_GPI_G6_OG_M1_ERNG_FLIV_NG_Mns1p_complex ER demanosylation I | 0.332242 H2O[endoplasmic reticulum] + dummyER_DSB_GPI_G6_OG_M1_M9 [endoplasmic reticulum] -> 0.332242 D-mannose [endoplasmic reticulum] + dummyER_DSB_GPI_G6_OG_M1_M8 [endoplasmic reticulum] | several | - | - | -
dummyER_DSB_GPI_G6_OG_M1_M8_COPII_GPI_ERGL1C_sec_Sec12p_Sar1p_Sec23p_Sec24p_Emp24p_Erp1p_Erp2p_Erv25p_Bos1p_Bet1p_complex Pre budding complex forming for GPI-anchored proteins | H2O[endoplasmic reticulum] + GTP [endoplasmic reticulum] + dummyER_DSB_GPI_G6_OG_M1_M8 [endoplasmic reticulum] -> H+[endoplasmic reticulum] + GDP [endoplasmic reticulum] + phosphate [endoplasmic reticulum] + dummyER_DSB_GPI_G6_OG_M1_M8_GPI_G1_COP [endoplasmic reticulum] | several | - | - | -
dummyER_DSB_GPI_G6_OG_M1_M8_COPII_GPI_ERGLB_Sec13p_Sec31p_Sec16p_Sed4p_Sec5p_Sec17p COPII formation | dummyER_DSB_GPI_G6_OG_M1_M8_GPI_G1_COP [endoplasmic reticulum] -> dummyER DSB GPI G6 OG M1 M8 GPI G2 COP [cytoplasm] | several | - | - | -
dummyER_DSB_GPI_G6_OG_M1_M8_COPII_GPI_ERGLB_Ypt1p_Uso1p_bug1p_Bet3p_Bet5p_Trs20p_Trs23p_Trs31p_Trs33p COPII fusion | H2O [cytoplasm] + GTP [cytoplasm] + dummyER DSB GPI G6 OG M1 M8 GPI G2 COP [cytoplasm] -> H+ [cytoplasm] + phosphate [cytoplasm] + GDP [cytoplasm] + dummyER DSB GPI G6 OG M1 M8[Golgi] [Golgi] | several | - | - | -
KLMA 40309 ERAD misfold sec Kar2p complex | 5 H2O[endoplasmic reticulum] + 5 ATP [endoplasmic reticulum] + KLMA_40309 [endoplasmic reticulum] -> 5 H+[endoplasmic reticulum] + 5 phosphate [endoplasmic reticulum] + 5 ADP [endoplasmic reticulum] + KLMA_40309_misf [endoplasmic reticulum] | several | - | - | -
KLMA 40309 cycle accumulation sec acc kar2p complex | 50 H2O[endoplasmic reticulum] + 50 ATP [endoplasmic reticulum] + KLMA_40309_misf2 [endoplasmic reticulum] -> 50 H+[endoplasmic reticulum] + 50 phosphate [endoplasmic reticulum] + 50 ADP [endoplasmic reticulum] + KLMA_40309_misfolding_acc [endoplasmic reticulum] | several | - | - | -
KLMA_40309_COPII_TransM_ERGL1B_sec_Sec12p_Sar1p_Sec23p_Sec24p_Bet1p_Bos1p_complex Pre budding complex forming for soluble proteins | H2O[endoplasmic reticulum] + GTP [endoplasmic reticulum] + KLMA_40309 [endoplasmic reticulum] -> H+[endoplasmic reticulum] + GDP [endoplasmic reticulum] + phosphate [endoplasmic reticulum] + KLMA_40309_COP_coated [endoplasmic reticulum] | several | - | - | -
KLMA_40309_COPII_common_ERGLA_Sec12p_Sar1p_Sec23p_Sec24p_Erv29p COPII formation | KLMA_40309_COP_coated [endoplasmic reticulum] -> KLMA 40309 COP coated [cytoplasm] | several | - | - | -
KLMA_40309_COPII_common_ERGLA_Ypt1p_Uso1p_bug1p_Bet3p_Bet5p_Trs20p_Trs23p_Trs31p_Trs33p COPII fusion | H2O [cytoplasm] + GTP [cytoplasm] + KLMA 40309 COP coated [cytoplasm] -> H+ [cytoplasm] + phosphate [cytoplasm] + GDP [cytoplasm] + KLMA_40309[Golgi] [Golgi] | several | - | - | -
KLMA_40337_OG_M1_ERNG_FLI_NG_Cwh41p_complex ER Glycan trimming I | 2 H2O[endoplasmic reticulum] + KLMA_40337_OG_M1_G3M9 [endoplasmic reticulum] -> 2 D-glucose[endoplasmic reticulum] + KLMA_40337_OG_M1_G2M9 [endoplasmic reticulum] | several | - | - | -
KLMA_40337_OG_M1_ERNG_FLII_NG_Rot2p_complex ER Glycan trimming II | 2 H2O[endoplasmic reticulum] + KLMA_40337_OG_M1_G2M9 [endoplasmic reticulum] -> 2 D-glucose[endoplasmic reticulum] + KLMA_40337_OG_M1_G1M9 [endoplasmic reticulum] | several | - | - | -
KLMA_40337_OG_M1_ERNG_FLIII_NG_Rot2p_complex ER Glycan trimming III | 2 H2O[endoplasmic reticulum] + KLMA_40337_OG_M1_G1M9 [endoplasmic reticulum] -> 2 D-glucose[endoplasmic reticulum] + KLMA_40337_OG_M1_M9 [endoplasmic reticulum] | several | - | - | -
KLMA_40337_OG_M1_ERNG_FLIV_NG_Mns1p_complex ER demanosylation I | 2 H2O[endoplasmic reticulum] + KLMA_40337_OG_M1_M9 [endoplasmic reticulum] -> 2 D-mannose [endoplasmic reticulum] + KLMA_40337_OG_M1_M8 [endoplasmic reticulum] | several | - | - | -
KLMA_40337_OG_M1_M8_COPII_TransM_ERGL1B_sec_Sec12p_Sar1p_Sec23p_Sec24p_Bet1p_Bos1p_complex Pre budding complex forming for soluble proteins | H2O[endoplasmic reticulum] + GTP [endoplasmic reticulum] + KLMA_40337_OG_M1_M8 [endoplasmic reticulum] -> H+[endoplasmic reticulum] + GDP [endoplasmic reticulum] + phosphate [endoplasmic reticulum] + KLMA_40337_OG_M1_M8_COP_coated [endoplasmic reticulum] | several | - | - | -
KLMA_40337_OG_M1_M8_COPII_common_ERGLA_Sec12p_Sar1p_Sec23p_Sec24p_Erv29p COPII formation | KLMA_40337_OG_M1_M8_COP_coated [endoplasmic reticulum] -> KLMA 40337 OG M1 M8 COP coated [cytoplasm] | several | - | - | -
KLMA_40337_OG_M1_M8_COPII_common_ERGLA_Ypt1p_Uso1p_bug1p_Bet3p_Bet5p_Trs20p_Trs23p_Trs31p_Trs33p COPII fusion | H2O [cytoplasm] + GTP [cytoplasm] + KLMA 40337 OG M1 M8 COP coated [cytoplasm] -> H+ [cytoplasm] + phosphate [cytoplasm] + GDP [cytoplasm] + KLMA 40337 OG M1 M8[Golgi] [Golgi] | several | - | - | -
KLMA 40337 OG M1 M9 ERAD misfold sec Kar2p complex | 21 H2O[endoplasmic reticulum] + 21 ATP [endoplasmic reticulum] + KLMA_40337_OG_M1_M9 [endoplasmic reticulum] -> 21 H+[endoplasmic reticulum] + 21 phosphate [endoplasmic reticulum] + 21 ADP [endoplasmic reticulum] + KLMA_40337_OG_M1_M9_misf [endoplasmic reticulum] | several | - | - | -
KLMA_40337_OG_M1_M9_ER demanosylation_s_ERAD3A_sec_Mns1p_complex | 2 H2O[endoplasmic reticulum] + KLMA_40337_OG_M1_M9_misf_G1 [endoplasmic reticulum] -> 2 D-mannose [endoplasmic reticulum] + KLMA_40337_OG_M1_M9_misf_G2 [endoplasmic reticulum] | several | - | - | -
KLMA_40337_OG_M1_M9_ERNG_FL_NG_Htm1p_Pdi1P complex ER demanosylation | 2 H2O[endoplasmic reticulum] + KLMA_40337_OG_M1_M9_misf_G2 [endoplasmic reticulum] -> 2 D-mannose [endoplasmic reticulum] + KLMA_40337_OG_M1_M9_misf_G3 [endoplasmic reticulum] | several | - | - | -
KLMA 40337 OG M1 M9 cycle accumulation sec acc kar2p complex | 210 H2O[endoplasmic reticulum] + 210 ATP [endoplasmic reticulum] + KLMA_40337_OG_M1_M9_misf2 [endoplasmic reticulum] -> 210 H+[endoplasmic reticulum] + 210 phosphate [endoplasmic reticulum] + 210 ADP [endoplasmic reticulum] + KLMA_40337_OG_M1_M9_misfolding_acc [endoplasmic reticulum] | several | - | - | -
KLMA_40343_OG_M1_ERNG_FLI_NG_Cwh41p_complex ER Glycan trimming I | 4 H2O[endoplasmic reticulum] + KLMA_40343_OG_M1_G3M9 [endoplasmic reticulum] -> 4 D-glucose[endoplasmic reticulum] + KLMA_40343_OG_M1_G2M9 [endoplasmic reticulum] | several | - | - | -
KLMA_40343_OG_M1_ERNG_FLII_NG_Rot2p_complex ER Glycan trimming II | 4 H2O[endoplasmic reticulum] + KLMA_40343_OG_M1_G2M9 [endoplasmic reticulum] -> 4 D-glucose[endoplasmic reticulum] + KLMA_40343_OG_M1_G1M9 [endoplasmic reticulum] | several | - | - | -
KLMA_40343_OG_M1_ERNG_FLIII_NG_Rot2p_complex ER Glycan trimming III | 4 H2O[endoplasmic reticulum] + KLMA_40343_OG_M1_G1M9 [endoplasmic reticulum] -> 4 D-glucose[endoplasmic reticulum] + KLMA_40343_OG_M1_M9 [endoplasmic reticulum] | several | - | - | -
KLMA_40343_OG_M1_ERNG_FLIV_NG_Mns1p_complex ER demanosylation I | 4 H2O[endoplasmic reticulum] + KLMA_40343_OG_M1_M9 [endoplasmic reticulum] -> 4 D-mannose [endoplasmic reticulum] + KLMA_40343_OG_M1_M8 [endoplasmic reticulum] | several | - | - | -
KLMA_40343_OG_M1_M8_s_COPII_normal_ERGL1A_sec_Sec12p_Sar1p_Sec23p_Sec24p_Erv29p_Bet1p_Bos1p_complex Pre budding complex forming for soluble proteins | H2O[endoplasmic reticulum] + GTP [endoplasmic reticulum] + KLMA_40343_OG_M1_M8 [endoplasmic reticulum] -> H+[endoplasmic reticulum] + GDP [endoplasmic reticulum] + phosphate [endoplasmic reticulum] + KLMA_40343_OG_M1_M8_COP_coated [endoplasmic reticulum] | several | - | - | -
KLMA_40343_OG_M1_M8_COPII_common_ERGLA_Sec12p_Sar1p_Sec23p_Sec24p_Erv29p COPII formation | KLMA_40343_OG_M1_M8_COP_coated [endoplasmic reticulum] -> KLMA 40343 OG M1 M8 COP coated [cytoplasm] | several | - | - | -
KLMA_40343_OG_M1_M8_COPII_common_ERGLA_Ypt1p_Uso1p_bug1p_Bet3p_Bet5p_Trs20p_Trs23p_Trs31p_Trs33p COPII fusion | H2O [cytoplasm] + GTP [cytoplasm] + KLMA 40343 OG M1 M8 COP coated [cytoplasm] -> H+ [cytoplasm] + phosphate [cytoplasm] + GDP [cytoplasm] + KLMA 40343 OG M1 M8[Golgi] [Golgi] | several | - | - | -
KLMA 40343 OG M1 M9 ERAD misfold sec Kar2p complex | 7 H2O[endoplasmic reticulum] + 7 ATP [endoplasmic reticulum] + KLMA_40343_OG_M1_M9 [endoplasmic reticulum] -> 7 H+[endoplasmic reticulum] + 7 phosphate [endoplasmic reticulum] + 7 ADP [endoplasmic reticulum] + KLMA_40343_OG_M1_M9_misf [endoplasmic reticulum] | several | - | - | -
KLMA_40343_OG_M1_M9_ER demanosylation_s_ERAD3A_sec_Mns1p_complex | 4 H2O[endoplasmic reticulum] + KLMA_40343_OG_M1_M9_misf_G1 [endoplasmic reticulum] -> 4 D-mannose [endoplasmic reticulum] + KLMA_40343_OG_M1_M9_misf_G2 [endoplasmic reticulum] | several | - | - | -
KLMA_40343_OG_M1_M9_ERNG_FL_NG_Htm1p_Pdi1P complex ER demanosylation | 4 H2O[endoplasmic reticulum] + KLMA_40343_OG_M1_M9_misf_G2 [endoplasmic reticulum] -> 4 D-mannose [endoplasmic reticulum] + KLMA_40343_OG_M1_M9_misf_G3 [endoplasmic reticulum] | several | - | - | -
KLMA 40343 OG M1 M9 cycle accumulation sec acc kar2p complex | 70 H2O[endoplasmic reticulum] + 70 ATP [endoplasmic reticulum] + KLMA_40343_OG_M1_M9_misf2 [endoplasmic reticulum] -> 70 H+[endoplasmic reticulum] + 70 phosphate [endoplasmic reticulum] + 70 ADP [endoplasmic reticulum] + KLMA_40343_OG_M1_M9_misfolding_acc [endoplasmic reticulum] | several | - | - | -
KLMA_40359_OG_M1_ERNG_FLI_NG_Cwh41p_complex ER Glycan trimming I | 2 H2O[endoplasmic reticulum] + KLMA_40359_OG_M1_G3M9 [endoplasmic reticulum] -> 2 D-glucose[endoplasmic reticulum] + KLMA_40359_OG_M1_G2M9 [endoplasmic reticulum] | several | - | - | -
KLMA_40359_OG_M1_ERNG_FLII_NG_Rot2p_complex ER Glycan trimming II | 2 H2O[endoplasmic reticulum] + KLMA_40359_OG_M1_G2M9 [endoplasmic reticulum] -> 2 D-glucose[endoplasmic reticulum] + KLMA_40359_OG_M1_G1M9 [endoplasmic reticulum] | several | - | - | -
KLMA_40359_OG_M1_ERNG_FLIII_NG_Rot2p_complex ER Glycan trimming III | 2 H2O[endoplasmic reticulum] + KLMA_40359_OG_M1_G1M9 [endoplasmic reticulum] -> 2 D-glucose[endoplasmic reticulum] + KLMA_40359_OG_M1_M9 [endoplasmic reticulum] | several | - | - | -
KLMA_40359_OG_M1_ERNG_FLIV_NG_Mns1p_complex ER demanosylation I | 2 H2O[endoplasmic reticulum] + KLMA_40359_OG_M1_M9 [endoplasmic reticulum] -> 2 D-mannose [endoplasmic reticulum] + KLMA_40359_OG_M1_M8 [endoplasmic reticulum] | several | - | - | -
KLMA_40359_OG_M1_M8_s_COPII_normal_ERGL1A_sec_Sec12p_Sar1p_Sec23p_Sec24p_Erv29p_Bet1p_Bos1p_complex Pre budding complex forming for soluble proteins | H2O[endoplasmic reticulum] + GTP [endoplasmic reticulum] + KLMA_40359_OG_M1_M8 [endoplasmic reticulum] -> H+[endoplasmic reticulum] + GDP [endoplasmic reticulum] + phosphate [endoplasmic reticulum] + KLMA_40359_OG_M1_M8_COP_coated [endoplasmic reticulum] | several | - | - | -
KLMA_40359_OG_M1_M8_COPII_common_ERGLA_Sec12p_Sar1p_Sec23p_Sec24p_Erv29p COPII formation | KLMA_40359_OG_M1_M8_COP_coated [endoplasmic reticulum] -> KLMA 40359 OG M1 M8 COP coated [cytoplasm] | several | - | - | -
KLMA_40359_OG_M1_M8_COPII_common_ERGLA_Ypt1p_Uso1p_bug1p_Bet3p_Bet5p_Trs20p_Trs23p_Trs31p_Trs33p COPII fusion | H2O [cytoplasm] + GTP [cytoplasm] + KLMA 40359 OG M1 M8 COP coated [cytoplasm] -> H+ [cytoplasm] + phosphate [cytoplasm] + GDP [cytoplasm] + KLMA 40359 OG M1 M8[Golgi] [Golgi] | several | - | - | -
KLMA 40359 OG M1 M9 ERAD misfold sec Kar2p complex | 10 H2O[endoplasmic reticulum] + 10 ATP [endoplasmic reticulum] + KLMA_40359_OG_M1_M9 [endoplasmic reticulum] -> 10 H+[endoplasmic reticulum] + 10 phosphate [endoplasmic reticulum] + 10 ADP [endoplasmic reticulum] + KLMA_40359_OG_M1_M9_misf [endoplasmic reticulum] | several | - | - | -
KLMA_40359_OG_M1_M9_ER demanosylation_s_ERAD3A_sec_Mns1p_complex | 2 H2O[endoplasmic reticulum] + KLMA_40359_OG_M1_M9_misf_G1 [endoplasmic reticulum] -> 2 D-mannose [endoplasmic reticulum] + KLMA_40359_OG_M1_M9_misf_G2 [endoplasmic reticulum] | several | - | - | -
KLMA_40359_OG_M1_M9_ERNG_FL_NG_Htm1p_Pdi1P complex ER demanosylation | 2 H2O[endoplasmic reticulum] + KLMA_40359_OG_M1_M9_misf_G2 [endoplasmic reticulum] -> 2 D-mannose [endoplasmic reticulum] + KLMA_40359_OG_M1_M9_misf_G3 [endoplasmic reticulum] | several | - | - | -
KLMA 40359 OG M1 M9 cycle accumulation sec acc kar2p complex | 100 H2O[endoplasmic reticulum] + 100 ATP [endoplasmic reticulum] + KLMA_40359_OG_M1_M9_misf2 [endoplasmic reticulum] -> 100 H+[endoplasmic reticulum] + 100 phosphate [endoplasmic reticulum] + 100 ADP [endoplasmic reticulum] + KLMA_40359_OG_M1_M9_misfolding_acc [endoplasmic reticulum] | several | - | - | -
KLMA 40361 OG M1 ERAD misfold sec Kar2p complex | 11 H2O[endoplasmic reticulum] + 11 ATP [endoplasmic reticulum] + KLMA_40361_OG_M1 [endoplasmic reticulum] -> 11 H+[endoplasmic reticulum] + 11 phosphate [endoplasmic reticulum] + 11 ADP [endoplasmic reticulum] + KLMA_40361_OG_M1_misf [endoplasmic reticulum] | several | - | - | -
KLMA 40361 OG M1 cycle accumulation sec acc kar2p complex | 110 H2O[endoplasmic reticulum] + 110 ATP [endoplasmic reticulum] + KLMA_40361_OG_M1_misf2 [endoplasmic reticulum] -> 110 H+[endoplasmic reticulum] + 110 phosphate [endoplasmic reticulum] + 110 ADP [endoplasmic reticulum] + KLMA_40361_OG_M1_misfolding_acc [endoplasmic reticulum] | several | - | - | -
KLMA_40361_OG_M1_COPII_TransM_ERGL1B_sec_Sec12p_Sar1p_Sec23p_Sec24p_Bet1p_Bos1p_complex Pre budding complex forming for soluble proteins | H2O[endoplasmic reticulum] + GTP [endoplasmic reticulum] + KLMA_40361_OG_M1 [endoplasmic reticulum] -> H+[endoplasmic reticulum] + GDP [endoplasmic reticulum] + phosphate [endoplasmic reticulum] + KLMA_40361_OG_M1_COP_coated [endoplasmic reticulum] | several | - | - | -
KLMA_40361_OG_M1_COPII_common_ERGLA_Sec12p_Sar1p_Sec23p_Sec24p_Erv29p COPII formation | KLMA_40361_OG_M1_COP_coated [endoplasmic reticulum] -> KLMA 40361 OG M1 COP coated [cytoplasm] | several | - | - | -
KLMA_40361_OG_M1_COPII_common_ERGLA_Ypt1p_Uso1p_bug1p_Bet3p_Bet5p_Trs20p_Trs23p_Trs31p_Trs33p COPII fusion | H2O [cytoplasm] + GTP [cytoplasm] + KLMA 40361 OG M1 COP coated [cytoplasm] -> H+ [cytoplasm] + phosphate [cytoplasm] + GDP [cytoplasm] + KLMA 40361 OG M1[Golgi] [Golgi] | several | - | - | -
KLMA_40368_DSB_PDI_BIP_NEFS_complex Formation of folding complex with Kar2ATP and disulfide bond formation | 9.3 H2O[endoplasmic reticulum] + 9.3 ATP [endoplasmic reticulum] + KLMA_40368 [endoplasmic reticulum] -> 9.3 H+[endoplasmic reticulum] + 9.3 phosphate [endoplasmic reticulum] + 9.3 ADP [endoplasmic reticulum] + KLMA_40368_Kar2ATPcplx [endoplasmic reticulum] | several | - | - | -
KLMA_40368_DSB_OG_M1_ERNG_FLI_NG_Cwh41p_complex ER Glycan trimming I | H2O[endoplasmic reticulum] + KLMA_40368_DSB_OG_M1_G3M9 [endoplasmic reticulum] -> D-glucose[endoplasmic reticulum] + KLMA_40368_DSB_OG_M1_G2M9 [endoplasmic reticulum] | several | - | - | -
KLMA_40368_DSB_OG_M1_ERNG_FLII_NG_Rot2p_complex ER Glycan trimming II | H2O[endoplasmic reticulum] + KLMA_40368_DSB_OG_M1_G2M9 [endoplasmic reticulum] -> D-glucose[endoplasmic reticulum] + KLMA_40368_DSB_OG_M1_G1M9 [endoplasmic reticulum] | several | - | - | -
KLMA_40368_DSB_OG_M1_ERNG_FLIII_NG_Rot2p_complex ER Glycan trimming III | H2O[endoplasmic reticulum] + KLMA_40368_DSB_OG_M1_G1M9 [endoplasmic reticulum] -> D-glucose[endoplasmic reticulum] + KLMA_40368_DSB_OG_M1_M9 [endoplasmic reticulum] | several | - | - | -
KLMA_40368_DSB_OG_M1_ERNG_FLIV_NG_Mns1p_complex ER demanosylation I | H2O[endoplasmic reticulum] + KLMA_40368_DSB_OG_M1_M9 [endoplasmic reticulum] -> D-mannose [endoplasmic reticulum] + KLMA_40368_DSB_OG_M1_M8 [endoplasmic reticulum] | several | - | - | -
KLMA_40368_DSB_OG_M1_M8_s_COPII_normal_ERGL1A_sec_Sec12p_Sar1p_Sec23p_Sec24p_Erv29p_Bet1p_Bos1p_complex Pre budding complex forming for soluble proteins | H2O[endoplasmic reticulum] + GTP [endoplasmic reticulum] + KLMA_40368_DSB_OG_M1_M8 [endoplasmic reticulum] -> H+[endoplasmic reticulum] + GDP [endoplasmic reticulum] + phosphate [endoplasmic reticulum] + KLMA_40368_DSB_OG_M1_M8_COP_coated [endoplasmic reticulum] | several | - | - | -
KLMA_40368_DSB_OG_M1_M8_COPII_common_ERGLA_Sec12p_Sar1p_Sec23p_Sec24p_Erv29p COPII formation | KLMA_40368_DSB_OG_M1_M8_COP_coated [endoplasmic reticulum] -> KLMA 40368 DSB OG M1 M8 COP coated [cytoplasm] | several | - | - | -
KLMA_40368_DSB_OG_M1_M8_COPII_common_ERGLA_Ypt1p_Uso1p_bug1p_Bet3p_Bet5p_Trs20p_Trs23p_Trs31p_Trs33p COPII fusion | H2O [cytoplasm] + GTP [cytoplasm] + KLMA 40368 DSB OG M1 M8 COP coated [cytoplasm] -> H+ [cytoplasm] + phosphate [cytoplasm] + GDP [cytoplasm] + KLMA 40368 DSB OG M1 M8[Golgi] [Golgi] | several | - | - | -
KLMA 40368 DSB OG M1 M9 ERAD misfold sec Kar2p complex | 9 H2O[endoplasmic reticulum] + 9 ATP [endoplasmic reticulum] + KLMA_40368_DSB_OG_M1_M9 [endoplasmic reticulum] -> 9 H+[endoplasmic reticulum] + 9 phosphate [endoplasmic reticulum] + 9 ADP [endoplasmic reticulum] + KLMA_40368_DSB_OG_M1_M9_misf [endoplasmic reticulum] | several | - | - | -
KLMA 40368 DSB OG M1 M9 ERAD2A sec Pdi1p complex | 2 glutathione [endoplasmic reticulum] + KLMA_40368_DSB_OG_M1_M9_misf [endoplasmic reticulum] -> 2 H+[endoplasmic reticulum] + glutathione disulfide [endoplasmic reticulum] + KLMA_40368_DSB_OG_M1_M9_misf_G1 [endoplasmic reticulum] | several | - | - | -
KLMA_40368_DSB_OG_M1_M9_ER demanosylation_s_ERAD3A_sec_Mns1p_complex | H2O[endoplasmic reticulum] + KLMA_40368_DSB_OG_M1_M9_misf_G1 [endoplasmic reticulum] -> D-mannose [endoplasmic reticulum] + KLMA_40368_DSB_OG_M1_M9_misf_G2 [endoplasmic reticulum] | several | - | - | -
KLMA_40368_DSB_OG_M1_M9_ERNG_FL_NG_Htm1p_Pdi1P complex ER demanosylation | H2O[endoplasmic reticulum] + KLMA_40368_DSB_OG_M1_M9_misf_G2 [endoplasmic reticulum] -> D-mannose [endoplasmic reticulum] + KLMA_40368_DSB_OG_M1_M9_misf_G3 [endoplasmic reticulum] | several | - | - | -
KLMA 40368 DSB OG M1 M9 cycle accumulation sec pdi1p ero1p complex | 10 oxygen[endoplasmic reticulum] + 20 glutathione [endoplasmic reticulum] + KLMA_40368_DSB_OG_M1_M9_misf [endoplasmic reticulum] -> 10 glutathione disulfide [endoplasmic reticulum] + 10 hydrogen peroxide [endoplasmic reticulum] + KLMA_40368_DSB_OG_M1_M9_misf2 [endoplasmic reticulum] | several | - | - | -
KLMA 40368 DSB OG M1 M9 cycle accumulation sec acc kar2p complex | 90 H2O[endoplasmic reticulum] + 90 ATP [endoplasmic reticulum] + KLMA_40368_DSB_OG_M1_M9_misf2 [endoplasmic reticulum] -> 90 H+[endoplasmic reticulum] + 90 phosphate [endoplasmic reticulum] + 90 ADP [endoplasmic reticulum] + KLMA_40368_DSB_OG_M1_M9_misfolding_acc [endoplasmic reticulum] | several | - | - | -
KLMA_40391_ERNG_FLI_NG_Cwh41p_complex ER Glycan trimming I | 3 H2O[endoplasmic reticulum] + KLMA_40391_G3M9 [endoplasmic reticulum] -> 3 D-glucose[endoplasmic reticulum] + KLMA_40391_G2M9 [endoplasmic reticulum] | several | - | - | -
KLMA_40391_ERNG_FLII_NG_Rot2p_complex ER Glycan trimming II | 3 H2O[endoplasmic reticulum] + KLMA_40391_G2M9 [endoplasmic reticulum] -> 3 D-glucose[endoplasmic reticulum] + KLMA_40391_G1M9 [endoplasmic reticulum] | several | - | - | -
KLMA_40391_ERNG_FLIII_NG_Rot2p_complex ER Glycan trimming III | 3 H2O[endoplasmic reticulum] + KLMA_40391_G1M9 [endoplasmic reticulum] -> 3 D-glucose[endoplasmic reticulum] + KLMA_40391_M9 [endoplasmic reticulum] | several | - | - | -
KLMA_40391_ERNG_FLIV_NG_Mns1p_complex ER demanosylation I | 3 H2O[endoplasmic reticulum] + KLMA_40391_M9 [endoplasmic reticulum] -> 3 D-mannose [endoplasmic reticulum] + KLMA_40391_M8 [endoplasmic reticulum] | several | - | - | -
KLMA_40391_M8_s_COPII_normal_ERGL1A_sec_Sec12p_Sar1p_Sec23p_Sec24p_Erv29p_Bet1p_Bos1p_complex Pre budding complex forming for soluble proteins | H2O[endoplasmic reticulum] + GTP [endoplasmic reticulum] + KLMA_40391_M8 [endoplasmic reticulum] -> H+[endoplasmic reticulum] + GDP [endoplasmic reticulum] + phosphate [endoplasmic reticulum] + KLMA_40391_M8_COP_coated [endoplasmic reticulum] | several | - | - | -
KLMA_40391_M8_COPII_common_ERGLA_Sec12p_Sar1p_Sec23p_Sec24p_Erv29p COPII formation | KLMA_40391_M8_COP_coated [endoplasmic reticulum] -> KLMA 40391 M8 COP coated [cytoplasm] | several | - | - | -
KLMA_40391_M8_COPII_common_ERGLA_Ypt1p_Uso1p_bug1p_Bet3p_Bet5p_Trs20p_Trs23p_Trs31p_Trs33p COPII fusion | H2O [cytoplasm] + GTP [cytoplasm] + KLMA 40391 M8 COP coated [cytoplasm] -> H+ [cytoplasm] + phosphate [cytoplasm] + GDP [cytoplasm] + KLMA 40391 M8[Golgi] [Golgi] | several | - | - | -
KLMA 40391 M9 ERAD misfold sec Kar2p complex | 9 H2O[endoplasmic reticulum] + 9 ATP [endoplasmic reticulum] + KLMA_40391_M9 [endoplasmic reticulum] -> 9 H+[endoplasmic reticulum] + 9 phosphate [endoplasmic reticulum] + 9 ADP [endoplasmic reticulum] + KLMA_40391_M9_misf [endoplasmic reticulum] | several | - | - | -
KLMA_40391_M9_ER demanosylation_s_ERAD3A_sec_Mns1p_complex | 3 H2O[endoplasmic reticulum] + KLMA_40391_M9_misf_G1 [endoplasmic reticulum] -> 3 D-mannose [endoplasmic reticulum] + KLMA_40391_M9_misf_G2 [endoplasmic reticulum] | several | - | - | -
KLMA_40391_M9_ERNG_FL_NG_Htm1p_Pdi1P complex ER demanosylation | 3 H2O[endoplasmic reticulum] + KLMA_40391_M9_misf_G2 [endoplasmic reticulum] -> 3 D-mannose [endoplasmic reticulum] + KLMA_40391_M9_misf_G3 [endoplasmic reticulum] | several | - | - | -
KLMA_40471_GPI_C26 saturated acyl chain is transferred to the sn-2 position_Gup1p | hexacosanoyl-CoA [endoplasmic reticulum] + KLMA_40471_GPI_G3 [endoplasmic reticulum] -> H+[endoplasmic reticulum] + coenzyme A[endoplasmic reticulum] + KLMA_40471_GPI_G4 [endoplasmic reticulum] | several | - | - | -
KLMA_40471_GPI_the lipid moiety is further changed to ceramide consisting of PHS with a hydroxy-C26 fatty acid_Cwh43p_Gpi7p_Mcd4p_complex | ceramide-3(C26) [endoplasmic reticulum] + KLMA_40471_GPI_G4 [endoplasmic reticulum] -> 1,2-diacyl-sn-glycerol[endoplasmic reticulum] + KLMA_40471_GPI_G5 [endoplasmic reticulum] | several | - | - | -
KLMA_40471_GPI_removes a PEtN on the second mannose_Ted1p | H2O[endoplasmic reticulum] + KLMA_40471_GPI_G5 [endoplasmic reticulum] -> O-phosphoethanolamine [endoplasmic reticulum] + KLMA_40471_GPI_G6 [endoplasmic reticulum] | several | - | - | -
KLMA_40539_GPI_C26 saturated acyl chain is transferred to the sn-2 position_Gup1p | hexacosanoyl-CoA [endoplasmic reticulum] + KLMA_40539_GPI_G3 [endoplasmic reticulum] -> H+[endoplasmic reticulum] + coenzyme A[endoplasmic reticulum] + KLMA_40539_GPI_G4 [endoplasmic reticulum] | several | - | - | -
KLMA_40539_GPI_the lipid moiety is further changed to ceramide consisting of PHS with a hydroxy-C26 fatty acid_Cwh43p_Gpi7p_Mcd4p_complex | ceramide-3(C26) [endoplasmic reticulum] + KLMA_40539_GPI_G4 [endoplasmic reticulum] -> 1,2-diacyl-sn-glycerol[endoplasmic reticulum] + KLMA_40539_GPI_G5 [endoplasmic reticulum] | several | - | - | -
KLMA_40539_GPI_removes a PEtN on the second mannose_Ted1p | H2O[endoplasmic reticulum] + KLMA_40539_GPI_G5 [endoplasmic reticulum] -> O-phosphoethanolamine [endoplasmic reticulum] + KLMA_40539_GPI_G6 [endoplasmic reticulum] | several | - | - | -
KLMA_50637_GPI_C26 saturated acyl chain is transferred to the sn-2 position_Gup1p | hexacosanoyl-CoA [endoplasmic reticulum] + KLMA_50637_GPI_G3 [endoplasmic reticulum] -> H+[endoplasmic reticulum] + coenzyme A[endoplasmic reticulum] + KLMA_50637_GPI_G4 [endoplasmic reticulum] | several | - | - | -
KLMA_50637_GPI_the lipid moiety is further changed to ceramide consisting of PHS with a hydroxy-C26 fatty acid_Cwh43p_Gpi7p_Mcd4p_complex | ceramide-3(C26) [endoplasmic reticulum] + KLMA_50637_GPI_G4 [endoplasmic reticulum] -> 1,2-diacyl-sn-glycerol[endoplasmic reticulum] + KLMA_50637_GPI_G5 [endoplasmic reticulum] | several | - | - | -
KLMA_50637_GPI_removes a PEtN on the second mannose_Ted1p | H2O[endoplasmic reticulum] + KLMA_50637_GPI_G5 [endoplasmic reticulum] -> O-phosphoethanolamine [endoplasmic reticulum] + KLMA_50637_GPI_G6 [endoplasmic reticulum] | several | - | - | -
KLMA_60037_GPI_C26 saturated acyl chain is transferred to the sn-2 position_Gup1p | hexacosanoyl-CoA [endoplasmic reticulum] + KLMA_60037_GPI_G3 [endoplasmic reticulum] -> H+[endoplasmic reticulum] + coenzyme A[endoplasmic reticulum] + KLMA_60037_GPI_G4 [endoplasmic reticulum] | several | - | - | -
KLMA_60037_GPI_the lipid moiety is further changed to ceramide consisting of PHS with a hydroxy-C26 fatty acid_Cwh43p_Gpi7p_Mcd4p_complex | ceramide-3(C26) [endoplasmic reticulum] + KLMA_60037_GPI_G4 [endoplasmic reticulum] -> 1,2-diacyl-sn-glycerol[endoplasmic reticulum] + KLMA_60037_GPI_G5 [endoplasmic reticulum] | several | - | - | -
KLMA_60037_GPI_removes a PEtN on the second mannose_Ted1p | H2O[endoplasmic reticulum] + KLMA_60037_GPI_G5 [endoplasmic reticulum] -> O-phosphoethanolamine [endoplasmic reticulum] + KLMA_60037_GPI_G6 [endoplasmic reticulum] | several | - | - | -
KLMA_60281_GPI_C26 saturated acyl chain is transferred to the sn-2 position_Gup1p | hexacosanoyl-CoA [endoplasmic reticulum] + KLMA_60281_GPI_G3 [endoplasmic reticulum] -> H+[endoplasmic reticulum] + coenzyme A[endoplasmic reticulum] + KLMA_60281_GPI_G4 [endoplasmic reticulum] | several | - | - | -
KLMA_60281_GPI_the lipid moiety is further changed to ceramide consisting of PHS with a hydroxy-C26 fatty acid_Cwh43p_Gpi7p_Mcd4p_complex | ceramide-3(C26) [endoplasmic reticulum] + KLMA_60281_GPI_G4 [endoplasmic reticulum] -> 1,2-diacyl-sn-glycerol[endoplasmic reticulum] + KLMA_60281_GPI_G5 [endoplasmic reticulum] | several | - | - | -
KLMA_60281_GPI_removes a PEtN on the second mannose_Ted1p | H2O[endoplasmic reticulum] + KLMA_60281_GPI_G5 [endoplasmic reticulum] -> O-phosphoethanolamine [endoplasmic reticulum] + KLMA_60281_GPI_G6 [endoplasmic reticulum] | several | - | - | -
KLMA_60419_GPI_C26 saturated acyl chain is transferred to the sn-2 position_Gup1p | hexacosanoyl-CoA [endoplasmic reticulum] + KLMA_60419_GPI_G3 [endoplasmic reticulum] -> H+[endoplasmic reticulum] + coenzyme A[endoplasmic reticulum] + KLMA_60419_GPI_G4 [endoplasmic reticulum] | several | - | - | -
KLMA_60419_GPI_the lipid moiety is further changed to ceramide consisting of PHS with a hydroxy-C26 fatty acid_Cwh43p_Gpi7p_Mcd4p_complex | ceramide-3(C26) [endoplasmic reticulum] + KLMA_60419_GPI_G4 [endoplasmic reticulum] -> 1,2-diacyl-sn-glycerol[endoplasmic reticulum] + KLMA_60419_GPI_G5 [endoplasmic reticulum] | several | - | - | -
KLMA_60419_GPI_removes a PEtN on the second mannose_Ted1p | H2O[endoplasmic reticulum] + KLMA_60419_GPI_G5 [endoplasmic reticulum] -> O-phosphoethanolamine [endoplasmic reticulum] + KLMA_60419_GPI_G6 [endoplasmic reticulum] | several | - | - | -
KLMA_70218_GPI_C26 saturated acyl chain is transferred to the sn-2 position_Gup1p | hexacosanoyl-CoA [endoplasmic reticulum] + KLMA_70218_GPI_G3 [endoplasmic reticulum] -> H+[endoplasmic reticulum] + coenzyme A[endoplasmic reticulum] + KLMA_70218_GPI_G4 [endoplasmic reticulum] | several | - | - | -
KLMA_70218_GPI_the lipid moiety is further changed to ceramide consisting of PHS with a hydroxy-C26 fatty acid_Cwh43p_Gpi7p_Mcd4p_complex | ceramide-3(C26) [endoplasmic reticulum] + KLMA_70218_GPI_G4 [endoplasmic reticulum] -> 1,2-diacyl-sn-glycerol[endoplasmic reticulum] + KLMA_70218_GPI_G5 [endoplasmic reticulum] | several | - | - | -
KLMA_70218_GPI_removes a PEtN on the second mannose_Ted1p | H2O[endoplasmic reticulum] + KLMA_70218_GPI_G5 [endoplasmic reticulum] -> O-phosphoethanolamine [endoplasmic reticulum] + KLMA_70218_GPI_G6 [endoplasmic reticulum] | several | - | - | -
KLMA_80122_GPI_C26 saturated acyl chain is transferred to the sn-2 position_Gup1p | hexacosanoyl-CoA [endoplasmic reticulum] + KLMA_80122_GPI_G3 [endoplasmic reticulum] -> H+[endoplasmic reticulum] + coenzyme A[endoplasmic reticulum] + KLMA_80122_GPI_G4 [endoplasmic reticulum] | several | - | - | -
KLMA_80122_GPI_the lipid moiety is further changed to ceramide consisting of PHS with a hydroxy-C26 fatty acid_Cwh43p_Gpi7p_Mcd4p_complex | ceramide-3(C26) [endoplasmic reticulum] + KLMA_80122_GPI_G4 [endoplasmic reticulum] -> 1,2-diacyl-sn-glycerol[endoplasmic reticulum] + KLMA_80122_GPI_G5 [endoplasmic reticulum] | several | - | - | -
KLMA_80122_GPI_removes a PEtN on the second mannose_Ted1p | H2O[endoplasmic reticulum] + KLMA_80122_GPI_G5 [endoplasmic reticulum] -> O-phosphoethanolamine [endoplasmic reticulum] + KLMA_80122_GPI_G6 [endoplasmic reticulum] | several | - | - | -
KLMA_80235_GPI_C26 saturated acyl chain is transferred to the sn-2 position_Gup1p | hexacosanoyl-CoA [endoplasmic reticulum] + KLMA_80235_GPI_G3 [endoplasmic reticulum] -> H+[endoplasmic reticulum] + coenzyme A[endoplasmic reticulum] + KLMA_80235_GPI_G4 [endoplasmic reticulum] | several | - | - | -
KLMA_80235_GPI_the lipid moiety is further changed to ceramide consisting of PHS with a hydroxy-C26 fatty acid_Cwh43p_Gpi7p_Mcd4p_complex | ceramide-3(C26) [endoplasmic reticulum] + KLMA_80235_GPI_G4 [endoplasmic reticulum] -> 1,2-diacyl-sn-glycerol[endoplasmic reticulum] + KLMA_80235_GPI_G5 [endoplasmic reticulum] | several | - | - | -
KLMA_80235_GPI_removes a PEtN on the second mannose_Ted1p | H2O[endoplasmic reticulum] + KLMA_80235_GPI_G5 [endoplasmic reticulum] -> O-phosphoethanolamine [endoplasmic reticulum] + KLMA_80235_GPI_G6 [endoplasmic reticulum] | several | - | - | -
KLMA_80337_GPI_C26 saturated acyl chain is transferred to the sn-2 position_Gup1p | hexacosanoyl-CoA [endoplasmic reticulum] + KLMA_80337_GPI_G3 [endoplasmic reticulum] -> H+[endoplasmic reticulum] + coenzyme A[endoplasmic reticulum] + KLMA_80337_GPI_G4 [endoplasmic reticulum] | several | - | - | -
KLMA_80337_GPI_the lipid moiety is further changed to ceramide consisting of PHS with a hydroxy-C26 fatty acid_Cwh43p_Gpi7p_Mcd4p_complex | ceramide-3(C26) [endoplasmic reticulum] + KLMA_80337_GPI_G4 [endoplasmic reticulum] -> 1,2-diacyl-sn-glycerol[endoplasmic reticulum] + KLMA_80337_GPI_G5 [endoplasmic reticulum] | several | - | - | -
KLMA_80337_GPI_removes a PEtN on the second mannose_Ted1p | H2O[endoplasmic reticulum] + KLMA_80337_GPI_G5 [endoplasmic reticulum] -> O-phosphoethanolamine [endoplasmic reticulum] + KLMA_80337_GPI_G6 [endoplasmic reticulum] | several | - | - | -
KLMA_50394_GPI_C26 saturated acyl chain is transferred to the sn-2 position_Gup1p | hexacosanoyl-CoA [endoplasmic reticulum] + KLMA_50394_GPI_G3 [endoplasmic reticulum] -> H+[endoplasmic reticulum] + coenzyme A[endoplasmic reticulum] + KLMA_50394_GPI_G4 [endoplasmic reticulum] | several | - | - | -
KLMA_50394_GPI_the lipid moiety is further changed to ceramide consisting of PHS with a hydroxy-C26 fatty acid_Cwh43p_Gpi7p_Mcd4p_complex | ceramide-3(C26) [endoplasmic reticulum] + KLMA_50394_GPI_G4 [endoplasmic reticulum] -> 1,2-diacyl-sn-glycerol[endoplasmic reticulum] + KLMA_50394_GPI_G5 [endoplasmic reticulum] | several | - | - | -
KLMA_50394_GPI_removes a PEtN on the second mannose_Ted1p | H2O[endoplasmic reticulum] + KLMA_50394_GPI_G5 [endoplasmic reticulum] -> O-phosphoethanolamine [endoplasmic reticulum] + KLMA_50394_GPI_G6 [endoplasmic reticulum] | several | - | - | -
KLMA_80362_GPI_C26 saturated acyl chain is transferred to the sn-2 position_Gup1p | hexacosanoyl-CoA [endoplasmic reticulum] + KLMA_80362_GPI_G3 [endoplasmic reticulum] -> H+[endoplasmic reticulum] + coenzyme A[endoplasmic reticulum] + KLMA_80362_GPI_G4 [endoplasmic reticulum] | several | - | - | -
KLMA_80362_GPI_the lipid moiety is further changed to ceramide consisting of PHS with a hydroxy-C26 fatty acid_Cwh43p_Gpi7p_Mcd4p_complex | ceramide-3(C26) [endoplasmic reticulum] + KLMA_80362_GPI_G4 [endoplasmic reticulum] -> 1,2-diacyl-sn-glycerol[endoplasmic reticulum] + KLMA_80362_GPI_G5 [endoplasmic reticulum] | several | - | - | -
KLMA_80362_GPI_removes a PEtN on the second mannose_Ted1p | H2O[endoplasmic reticulum] + KLMA_80362_GPI_G5 [endoplasmic reticulum] -> O-phosphoethanolamine [endoplasmic reticulum] + KLMA_80362_GPI_G6 [endoplasmic reticulum] | several | - | - | -
KLMA_30116_GPI_C26 saturated acyl chain is transferred to the sn-2 position_Gup1p | hexacosanoyl-CoA [endoplasmic reticulum] + KLMA_30116_GPI_G3 [endoplasmic reticulum] -> H+[endoplasmic reticulum] + coenzyme A[endoplasmic reticulum] + KLMA_30116_GPI_G4 [endoplasmic reticulum] | several | - | - | -
KLMA_30116_GPI_the lipid moiety is further changed to ceramide consisting of PHS with a hydroxy-C26 fatty acid_Cwh43p_Gpi7p_Mcd4p_complex | ceramide-3(C26) [endoplasmic reticulum] + KLMA_30116_GPI_G4 [endoplasmic reticulum] -> 1,2-diacyl-sn-glycerol[endoplasmic reticulum] + KLMA_30116_GPI_G5 [endoplasmic reticulum] | several | - | - | -
KLMA_30116_GPI_removes a PEtN on the second mannose_Ted1p | H2O[endoplasmic reticulum] + KLMA_30116_GPI_G5 [endoplasmic reticulum] -> O-phosphoethanolamine [endoplasmic reticulum] + KLMA_30116_GPI_G6 [endoplasmic reticulum] | several | - | - | -
dummyER_DSB_GPI_C26 saturated acyl chain is transferred to the sn-2 position_Gup1p | 0.0394251 hexacosanoyl-CoA [endoplasmic reticulum] + dummyER_DSB_GPI_G3 [endoplasmic reticulum] -> 0.0394251 H+[endoplasmic reticulum] + 0.0394251 coenzyme A[endoplasmic reticulum] + dummyER_DSB_GPI_G4 [endoplasmic reticulum] | several | - | - | -
dummyER_DSB_GPI_the lipid moiety is further changed to ceramide consisting of PHS with a hydroxy-C26 fatty acid_Cwh43p_Gpi7p_Mcd4p_complex | 0.0394251 ceramide-3(C26) [endoplasmic reticulum] + dummyER_DSB_GPI_G4 [endoplasmic reticulum] -> 0.0394251 1,2-diacyl-sn-glycerol[endoplasmic reticulum] + dummyER_DSB_GPI_G5 [endoplasmic reticulum] | several | - | - | -
dummyER_DSB_GPI_removes a PEtN on the second mannose_Ted1p | 0.0394251 H2O[endoplasmic reticulum] + dummyER_DSB_GPI_G5 [endoplasmic reticulum] -> 0.0394251 O-phosphoethanolamine [endoplasmic reticulum] + dummyER_DSB_GPI_G6 [endoplasmic reticulum] | several | - | - | -
KLMA 40509 DSB OG M1 M9 ERAD2A sec Pdi1p complex | 2 glutathione [endoplasmic reticulum] + KLMA_40509_DSB_OG_M1_M9_misf [endoplasmic reticulum] -> 2 H+[endoplasmic reticulum] + glutathione disulfide [endoplasmic reticulum] + KLMA_40509_DSB_OG_M1_M9_misf_G1 [endoplasmic reticulum] | several | - | - | -
KLMA_40509_DSB_OG_M1_M9_ER demanosylation_s_ERAD3A_sec_Mns1p_complex | 4 H2O[endoplasmic reticulum] + KLMA_40509_DSB_OG_M1_M9_misf_G1 [endoplasmic reticulum] -> 4 D-mannose [endoplasmic reticulum] + KLMA_40509_DSB_OG_M1_M9_misf_G2 [endoplasmic reticulum] | several | - | - | -
KLMA_40509_DSB_OG_M1_M9_ERNG_FL_NG_Htm1p_Pdi1P complex ER demanosylation | 4 H2O[endoplasmic reticulum] + KLMA_40509_DSB_OG_M1_M9_misf_G2 [endoplasmic reticulum] -> 4 D-mannose [endoplasmic reticulum] + KLMA_40509_DSB_OG_M1_M9_misf_G3 [endoplasmic reticulum] | several | - | - | -
KLMA 40509 DSB OG M1 M9 cycle accumulation sec pdi1p ero1p complex | 10 oxygen[endoplasmic reticulum] + 20 glutathione [endoplasmic reticulum] + KLMA_40509_DSB_OG_M1_M9_misf [endoplasmic reticulum] -> 10 glutathione disulfide [endoplasmic reticulum] + 10 hydrogen peroxide [endoplasmic reticulum] + KLMA_40509_DSB_OG_M1_M9_misf2 [endoplasmic reticulum] | several | - | - | -
KLMA 40509 DSB OG M1 M9 cycle accumulation sec acc kar2p complex | 140 H2O[endoplasmic reticulum] + 140 ATP [endoplasmic reticulum] + KLMA_40509_DSB_OG_M1_M9_misf2 [endoplasmic reticulum] -> 140 H+[endoplasmic reticulum] + 140 phosphate [endoplasmic reticulum] + 140 ADP [endoplasmic reticulum] + KLMA_40509_DSB_OG_M1_M9_misfolding_acc [endoplasmic reticulum] | several | - | - | -
KLMA 60077 DSB ERAD2A sec Pdi1p complex | 2 glutathione [endoplasmic reticulum] + KLMA_60077_DSB_misf [endoplasmic reticulum] -> 2 H+[endoplasmic reticulum] + glutathione disulfide [endoplasmic reticulum] + KLMA_60077_DSB_misf_G1 [endoplasmic reticulum] | several | - | - | -
KLMA 60077 DSB cycle accumulation sec pdi1p ero1p complex | 10 oxygen[endoplasmic reticulum] + 20 glutathione [endoplasmic reticulum] + KLMA_60077_DSB_misf [endoplasmic reticulum] -> 10 glutathione disulfide [endoplasmic reticulum] + 10 hydrogen peroxide [endoplasmic reticulum] + KLMA_60077_DSB_misf2 [endoplasmic reticulum] | several | - | - | -
KLMA 60077 DSB cycle accumulation sec acc kar2p complex | 30 H2O[endoplasmic reticulum] + 30 ATP [endoplasmic reticulum] + KLMA_60077_DSB_misf2 [endoplasmic reticulum] -> 30 H+[endoplasmic reticulum] + 30 phosphate [endoplasmic reticulum] + 30 ADP [endoplasmic reticulum] + KLMA_60077_DSB_misfolding_acc [endoplasmic reticulum] | several | - | - | -
KLMA 60420 DSB ERAD2A sec Pdi1p complex | 2 glutathione [endoplasmic reticulum] + KLMA_60420_DSB_misf [endoplasmic reticulum] -> 2 H+[endoplasmic reticulum] + glutathione disulfide [endoplasmic reticulum] + KLMA_60420_DSB_misf_G1 [endoplasmic reticulum] | several | - | - | -
KLMA 60420 DSB cycle accumulation sec pdi1p ero1p complex | 10 oxygen[endoplasmic reticulum] + 20 glutathione [endoplasmic reticulum] + KLMA_60420_DSB_misf [endoplasmic reticulum] -> 10 glutathione disulfide [endoplasmic reticulum] + 10 hydrogen peroxide [endoplasmic reticulum] + KLMA_60420_DSB_misf2 [endoplasmic reticulum] | several | - | - | -
KLMA 60420 DSB cycle accumulation sec acc kar2p complex | 120 H2O[endoplasmic reticulum] + 120 ATP [endoplasmic reticulum] + KLMA_60420_DSB_misf2 [endoplasmic reticulum] -> 120 H+[endoplasmic reticulum] + 120 phosphate [endoplasmic reticulum] + 120 ADP [endoplasmic reticulum] + KLMA_60420_DSB_misfolding_acc [endoplasmic reticulum] | several | - | - | -

Subsystem: Transport